Nucleotide Salvage Pathway in Acetomicrobium hydrogeniformans ATCC BAA 1850
Subsystem of EMBL GEMs Acetomicrobium hydrogeniformans ATCC BAA 1850, a genome-scale metabolic model of Acetomicrobium hydrogeniformans ATCC BAA 1850. It holds 81 reactions and 44 genes.
The model file names no subsystems; reactions are grouped by the subsystem or pathway that their identifiers have in BiGG, VMH, KEGG or MetaCyc, so a group may be only a fragment of its pathway.

- AMP + ATP ⇌ 2 ADP in the cytosol. Adenylate kinase (EC 2.7.4.3), encoded by WP_009201466.1.
- AMP + GTP ⇌ ADP + GDP in the cytosol. Adentylate kinase (GTP) (EC 2.7.4.4), encoded by WP_009201068.1 or WP_009201466.1.
- Adenosine + ATP → ADP + AMP + H+ in the cytosol. Adenosine kinase (EC 2.7.1.74), encoded by WP_009201466.1.
- 2 ATP + H+ → P1,P4-Bis(5'-adenosyl) tetraphosphate + Diphosphate in the cytosol. Ap4A synthetase (EC 2.7.7), encoded by WP_009200474.1.
- P1,P4-Bis(5'-adenosyl) tetraphosphate + H2O → 2 ADP + 2 H+ in the cytosol. Ap4A hydrolase (EC 3.6.1.41), no gene assigned.
- ATP + H+ + H2O → ITP + Ammonium in the cytosol. ATP amine hydrolysis (spontaneous) (EC 3.5.4.18), spontaneous (no gene).
- AMP + ITP ⇌ ADP + IDP in the cytosol. Adentylate kinase (ITP), encoded by WP_009201466.1.
- H2O + ITP → H+ + IMP + Diphosphate in the cytosol. Nucleoside triphosphate pyrophosphorylase (itp) (EC 3.6.1.8), encoded by WP_009200241.1 or WP_057940896.1.
- Cytosine + H+ + H2O → Ammonium + Uracil in the cytosol. Cytosine deaminase (EC 3.5.4.1), encoded by WP_009202426.1 or WP_071804943.1.
- Deoxyuridine + Phosphate ⇌ 2-Deoxy-D-ribose 1-phosphate + Uracil in the cytosol. Deoxyuridine phosphorylase (EC 2.4.2.4), encoded by WP_009200510.1 or WP_009201159.1.
- Deoxyadenosine + Phosphate ⇌ 2-Deoxy-D-ribose 1-phosphate + Adenine in the cytosol. Purine-nucleoside phosphorylase (Deoxyadenosine) (EC 2.4.2.1), encoded by WP_009201159.1.
- Deoxyguanosine + Phosphate ⇌ 2-Deoxy-D-ribose 1-phosphate + Guanine in the cytosol. Purine-nucleoside phosphorylase (Deoxyguanosine) (EC 2.4.2.4), encoded by WP_009201159.1.
- Deoxyinosine + Phosphate ⇌ 2-Deoxy-D-ribose 1-phosphate + Hypoxanthine in the cytosol. Purine-nucleoside phosphorylase (Deoxyinosine) (EC 2.4.2.4), encoded by WP_009201159.1.
- Phosphate + Thymidine ⇌ 2-Deoxy-D-ribose 1-phosphate + Thymine in the cytosol. Thymidine phosphorylase (EC 2.4.2.4), encoded by WP_009200510.1.
- H2O + Hypoxanthine + NAD+ → H+ + NADH + Xanthine in the cytosol. Hypoxanthine dehydrogenase (EC 1.17.1.4), encoded by WP_009200598.1 or WP_009202412.1 or (WP_009200600.1 and WP_009202415.1 and WP_009202417.1) or (WP_009200609.1 and WP_009200610.1 and WP_009201099.1).
- Phosphate + Xanthosine ⇌ Alpha-D-Ribose 1-phosphate + Xanthine in the cytosol. Purine-nucleoside phosphorylase (Xanthosine) (EC 2.4.2.1), encoded by WP_009201159.1.
- Adenosine + Phosphate ⇌ Adenine + Alpha-D-Ribose 1-phosphate in the cytosol. Purine-nucleoside phosphorylase (Adenosine) (EC 2.4.2.1), encoded by WP_009201159.1.
- Adenine + H+ + H2O → Hypoxanthine + Ammonium in the cytosol. Adenine deaminase (EC 3.5.4.2), encoded by WP_057940691.1.
- Hypoxanthine + 5-Phospho-alpha-D-ribose 1-diphosphate → IMP + Diphosphate in the cytosol. Hypoxanthine phosphoribosyltransferase (Hypoxanthine) (EC 2.4.2.8), encoded by WP_009201116.1 or WP_040348766.1.
- Inosine + Phosphate ⇌ Hypoxanthine + Alpha-D-Ribose 1-phosphate in the cytosol. Purine-nucleoside phosphorylase (Inosine) (EC 2.4.2.15), encoded by WP_009201159.1.
- Guanosine + Phosphate ⇌ Guanine + Alpha-D-Ribose 1-phosphate in the cytosol. Purine-nucleoside phosphorylase (Guanosine) (EC 2.4.2.15), encoded by WP_009201159.1.
- Guanine + H+ + H2O → Ammonium + Xanthine in the cytosol. Guanine deaminase (EC 3.5.4.3), encoded by WP_009200603.1.
- H2O + NAD+ + Xanthine → H+ + NADH + Urate in the cytosol. Xanthine dehydrogenase (EC 1.17.1.4), encoded by WP_009200598.1 or WP_009202412.1 or (WP_009200600.1 and WP_009202415.1 and WP_009202417.1) or (WP_009200609.1 and WP_009200610.1 and WP_009201099.1).
- 5-Phospho-alpha-D-ribose 1-diphosphate + Xanthine → Diphosphate + Xanthosine 5'-phosphate in the cytosol. Xanthine phosphoribosyltransferase (EC 2.4.2.8), encoded by WP_040348766.1.
- H2O + Xanthosine 5'-phosphate → Phosphate + Xanthosine in the cytosol. 5'-nucleotidase (XMP) (EC 3.1.3.5), no gene assigned.
- Guanine + 5-Phospho-alpha-D-ribose 1-diphosphate → GMP + Diphosphate in the cytosol. Guanine phosphoribosyltransferase (EC 2.4.2.8), encoded by WP_009201116.1 or WP_040348766.1.
- ATP + GMP ⇌ ADP + GDP in the cytosol. Guanylate kinase (GMP:ATP) (EC 2.7.4.8), encoded by WP_009201068.1.
- Phosphate + Uridine ⇌ Alpha-D-Ribose 1-phosphate + Uracil in the cytosol. Pyrimidine-nucleoside phosphorylase (uracil) (EC 2.4.2.3), encoded by WP_009200510.1.
- 5-Phospho-alpha-D-ribose 1-diphosphate + Uracil → Diphosphate + UMP in the cytosol. Uracil phosphoribosyltransferase (EC 2.4.2.9), encoded by WP_009202543.1 or WP_057940860.1.
- H2O + UMP → Phosphate + Uridine in the cytosol. 5'-nucleotidase (UMP) (EC 3.1.3.5), no gene assigned.
- ATP + Uridine → ADP + H+ + UMP in the cytosol. Uridine kinase  ATPUridine (EC 2.7.1.48), encoded by WP_057940643.1.
- ATP + UMP ⇌ ADP + UDP in the cytosol. UMP kinase (EC 2.7.4.4), encoded by WP_009200555.1 or WP_009201073.1.
- GTP + Uridine → GDP + H+ + UMP in the cytosol. Uridine kinase (GTP:Uridine) (EC 2.7.1.48), encoded by WP_057940643.1.
- Adenine + 5-Phospho-alpha-D-ribose 1-diphosphate → AMP + Diphosphate in the cytosol. Adenine phosphoribosyltransferase (EC 2.4.2.8), encoded by WP_009201081.1.
- Cytidine + H+ + H2O → Ammonium + Uridine in the cytosol. Cytidine deaminase (EC 3.5.4.5), encoded by WP_009200487.1.
- Cytidine + GTP → CMP + GDP + H+ in the cytosol. Cytidine kinase (GTP) (EC 2.7.1.48), encoded by WP_057940643.1.
- ATP + CMP ⇌ ADP + CDP in the cytosol. Cytidylate kinase (CMP) (EC 2.7.4.25), encoded by WP_009201073.1.
- CDP + H+ + Phosphoenolpyruvate → CTP + Pyruvate in the cytosol. Pyruvate kinase(4) (EC 2.7.1.40), encoded by WP_057940891.1.
- CTP + H2O → CMP + H+ + Diphosphate in the cytosol. Nucleoside triphosphate pyrophosphorylase (ctp) (EC 3.6.1.8), encoded by WP_057940896.1.
- CTP + Reduced thioredoxin → DCTP + H2O + Oxidized thioredoxin in the cytosol. Ribonucleoside triphosphate reductase  CTP (EC 1.17.4.2), encoded by WP_009201603.1.
- DCTP + H+ + H2O → DUTP + Ammonium in the cytosol. DCTP deaminase (EC 3.5.4.13), encoded by WP_009201737.1.
- DUTP + H2O → DUMP + H+ + Diphosphate in the cytosol. DUTP diphosphatase (EC 3.6.1.23), encoded by WP_009201362.1 or WP_057940896.1.
- DUMP + 5,10-Methylenetetrahydrofolate → 7,8-Dihydrofolate + DTMP in the cytosol. Thymidylate synthase (EC 2.1.1.45), encoded by WP_057940883.1.
- ATP + DTMP ⇌ ADP + DTDP in the cytosol. DTMP kinase (EC 2.7.4.9), encoded by WP_057940872.1.
- ATP + DTDP ⇌ ADP + DTTP in the cytosol. Nucleoside-diphosphate kinase (ATP:dTDP) (EC 2.7.4.6), no gene assigned.
- DTTP + H2O → DTMP + H+ + Diphosphate in the cytosol. Nucleoside triphosphate pyrophosphorylase (dttp) (EC 3.6.1.19), encoded by WP_057940896.1.
- ATP + DUMP ⇌ ADP + DUDP in the cytosol. Uridylate kinase (dUMP) (EC 2.7.4.9), encoded by WP_009200555.1 or WP_009201073.1 or WP_057940872.1.
- ATP + DUDP ⇌ ADP + DUTP in the cytosol. Nucleoside-diphosphate kinase (ATP:dUDP) (EC 2.7.4.6), no gene assigned.
- DCTP + H2O → DCMP + H+ + Diphosphate in the cytosol. Nucleoside triphosphate pyrophosphorylase (dctp) (EC 3.6.1.65), encoded by WP_057940896.1.
- ATP + DCMP ⇌ ADP + DCDP in the cytosol. Cytidylate kinase (dCMP) (EC 2.7.4.25), encoded by WP_009201073.1.
- DCMP + H2O → Deoxycytidine + Phosphate in the cytosol. 5'-nucleotidase (dCMP) (EC 3.1.3.89), no gene assigned.
- Deoxycytidine + H+ + H2O → Deoxyuridine + Ammonium in the cytosol. Deoxycytidine deaminase (EC 3.5.4.5), encoded by WP_009200487.1.
- CDP + Reduced thioredoxin → DCDP + H2O + Oxidized thioredoxin in the cytosol. Ribonucleoside-diphosphate reductase (CDP) (EC 1.17.4.1), encoded by WP_009201579.1.
- 2 GTP → 2 Diphosphate + Cyclic diguanosine monophosphate in the cytosol. Diguanylate cyclase, encoded by WP_009200400.1 or WP_009200464.1 or WP_009201961.1 or WP_009202041.1 or WP_009202238.1 or WP_083489984.1.
- ATP + Guanosine → ADP + GMP + H+ in the cytosol. Guanosine kinase (EC 2.7.1.73), no gene assigned.
- GTP + H+ + H2O → Ammonium + XTP in the cytosol. GTP amine hydrolysis (spontaneous), spontaneous (no gene).
- H2O + XTP → H+ + Diphosphate + Xanthosine 5'-phosphate in the cytosol. Nucleoside triphosphate pyrophosphorylase (xtp) (EC 3.6.1.66), encoded by WP_009200241.1.
- H2O + 5-Phosphoguanylyl(3->5)guanosine → 2 GMP + H+ in the cytosol. Linear diguanylate phosphodiesterase, no gene assigned.
- ATP + H+ + Nicotinate D-ribonucleotide ⇌ Deamino-NAD+ + Diphosphate in the cytosol. Nicotinate-nucleotide adenylyltransferase (EC 2.7.7.18), encoded by WP_057940965.1.
- GTP + H2O → GMP + H+ + Diphosphate in the cytosol. Nucleoside triphosphate pyrophosphorylase (gtp) (EC 3.6.1.8), encoded by WP_057940896.1.
- ATP + H2O → AMP + H+ + Diphosphate in the cytosol. Nucleoside triphosphate pyrophosphorylase (atp) (EC 3.6.1.8), encoded by WP_057940896.1.
- H+ + Phosphoenolpyruvate + UDP → Pyruvate + UTP in the cytosol. Pyruvate kinase(2) (EC 2.7.1.40), encoded by WP_057940891.1.
- H2O + UTP → H+ + Diphosphate + UMP in the cytosol. Nucleoside triphosphate pyrophosphorylase (utp) (EC 3.6.1.8), encoded by WP_057940896.1.
- Reduced thioredoxin + UTP → DUTP + H2O + Oxidized thioredoxin in the cytosol. Ribonucleoside triphosphate reductase  UTP (EC 1.17.4.2), encoded by WP_009201603.1.
- GDP + H+ + Phosphoenolpyruvate → GTP + Pyruvate in the cytosol. Pyruvate kinase(3) (EC 2.7.1.40), encoded by WP_057940891.1.
- ADP + Reduced thioredoxin → DADP + H2O + Oxidized thioredoxin in the cytosol. Ribonucleoside-diphosphate reductase (ADP) (EC 1.17.4.1), encoded by WP_009201579.1.
- ATP + DAMP ⇌ ADP + DADP in the cytosol. Deoxyadenylate kinase (EC 2.7.4.3), encoded by WP_009201466.1 or WP_009201964.1.
- ADP + Glutaredoxin (reduced) → DADP + Glutaredoxin (oxidized) + H2O in the cytosol. Ribonucleoside-diphosphate reductase (ADP) (glutaredoxin), no gene assigned.
- GDP + Reduced thioredoxin → DGDP + H2O + Oxidized thioredoxin in the cytosol. Ribonucleoside-diphosphate reductase (GDP) (EC 1.17.4.1), encoded by WP_009201579.1.
- ATP + DGMP ⇌ ADP + DGDP in the cytosol. Deoxyguanylate kinase (dGMP:ATP) (EC 2.7.4.8), encoded by WP_009201068.1.
- ATP + DGDP ⇌ ADP + DGTP in the cytosol. Nucleoside-diphosphate kinase (ATP:dGDP) (EC 2.7.4.6), no gene assigned.
- DGTP + H2O → DGMP + H+ + Diphosphate in the cytosol. Nucleoside triphosphate pyrophosphorylase (dgtp) (EC 3.6.1.19), encoded by WP_057940896.1.
- DGTP + H2O → Deoxyguanosine + Inorganic triphosphate in the cytosol. Nucleoside triphosphate tripolyhydrolase (EC 3.1.5.1), encoded by WP_040348083.1.
- Reduced thioredoxin + UDP → DUDP + H2O + Oxidized thioredoxin in the cytosol. Ribonucleoside-diphosphate reductase (UDP) (EC 1.17.4.1), encoded by WP_009201579.1.
- ATP + Reduced thioredoxin → DATP + H2O + Oxidized thioredoxin in the cytosol. Ribonucleoside triphosphate reductase  ATP (EC 1.17.4.2), encoded by WP_009201603.1.
- DATP + H+ + H2O → DITP + Ammonium in the cytosol. DATP amine hydrolysis (spontaneous), spontaneous (no gene).
- DITP + H2O → DIMP + H+ + Diphosphate in the cytosol. Nucleoside triphosphate pyrophosphorylase (ditp) (EC 3.6.1.66), encoded by WP_009200241.1 or WP_057940896.1.
- DIMP + H2O → Deoxyinosine + Phosphate in the cytosol. 5'-nucleotidase (dIMP), no gene assigned.
- DATP + H2O → DAMP + H+ + Diphosphate in the cytosol. Nucleoside triphosphate pyrophosphorylase (datp) (EC 3.6.1.19), encoded by WP_057940896.1.
- GTP + Reduced thioredoxin → DGTP + H2O + Oxidized thioredoxin in the cytosol. Ribonucleoside triphosphate reductase  GTP (EC 1.17.4.2), encoded by WP_009201603.1.
- ATP + Thymidine → ADP + DTMP + H+ in the cytosol. Thymidine kinase (ATP:thymidine) (EC 2.7.1.21), no gene assigned.